A KEGG organism pathway
Organism: Corynebacterium pseudotuberculosis P54B96 (Prokaryotes > Bacteria > Actinomycetota > Corynebacterium)
Derived from the reference map by orthology, which does not show that the pathway is active here.

## Reactions
- Thiamin monophosphate => Thiamin diphosphate. ATP + Thiamin monophosphate <=> ADP + Thiamin diphosphate (R00617, EC 2.7.4.16). Catalysed by thiamine-monophosphate kinase: thiL (CpP54B96_0928).
- Thiamin monophosphate => Thiamine. Thiamin monophosphate + H2O <=> Thiamine + Orthophosphate (R02135, EC 3.1.3.100). Catalysed by ribosome biogenesis GTPase / thiamine phosphate phosphatase: rsgA (CpP54B96_0533).
- Thiamin diphosphate => Thiamin monophosphate. Thiamin diphosphate + H2O <=> Thiamin monophosphate + Orthophosphate (R00615, EC 3.6.1.-). Catalysed by ribosome biogenesis GTPase / thiamine phosphate phosphatase: rsgA.
- Thiamin diphosphate => Thiamin triphosphate. Thiamin diphosphate + ADP <=> Thiamin triphosphate + AMP (R11319, EC 2.7.4.3). Catalysed by adenylate kinase: adk (CpP54B96_0389).
- D-Glyceraldehyde 3-phosphate + Pyruvate => 1-Deoxy-D-xylulose 5-phosphate. Pyruvate + D-Glyceraldehyde 3-phosphate <=> 1-Deoxy-D-xylulose 5-phosphate + CO2 (R05636, EC 2.2.1.7). Catalysed by 1-deoxy-D-xylulose-5-phosphate synthase: dxs (CpP54B96_1219).
- [Enzyme]-cysteine + L-Cysteine => [Enzyme]-S-sulfanylcysteine. [Enzyme]-cysteine + L-Cysteine <=> [Enzyme]-S-sulfanylcysteine + L-Alanine (R07460, EC 2.8.1.7). Catalysed by cysteine desulfurase: nifS (CpP54B96_0875).

Name of this pathway: Thiamine metabolism - Corynebacterium pseudotuberculosis P54B96
KEGG pathway cpp00730
Class: Metabolism > Metabolism of cofactors and vitamins
